Citrobacter koseri ATCC BAA-895 (cgj-tang/MAMBO_MCMC_run): Inorganic Ion Transport and Metabolism
Organism: Citrobacter koseri
5 reactions and 1 gene.
The model file names no subsystems; reactions are grouped by the subsystem or pathway that their identifiers have in BiGG, VMH, KEGG or MetaCyc, so a group may be only a fragment of its pathway.

- Reduced FMN + Isethionic acid + O2 → FMN + glycolaldehyde + H2O + H+ + Sulfite in the cytosol. FMNH2-dependent monooxygenase (EC 1.14.14.5), encoded by 6666666.58943.peg.1830 [g444].
- Reduced FMN + methanesulfonate + O2 → formaldehyde + FMN + H2O + H+ + Sulfite in the cytosol. FMNH2-dependent monooxygenase (methanesulfonate) (EC 1.14.14.34, 1.14.14.5, 1.14.14.), encoded by 6666666.58943.peg.1830 [g444].
- ethanesulfonate + Reduced FMN + O2 → acetaldehyde + FMN + H2O + H+ + Sulfite in the cytosol. FMNH2-dependent monooxygenase (ethanesulfonate), encoded by 6666666.58943.peg.1830 [g444].
- butanesulfonate + Reduced FMN + O2 → Butanal + FMN + H2O + H+ + Sulfite in the cytosol. FMNH2-dependent monooxygenase (butanesulfonate) (EC 1.14.14.5), encoded by 6666666.58943.peg.1830 [g444].
- Reduced FMN + O2 + sulfoacetate → FMN + glyoxylate + H2O + H+ + Sulfite in the cytosol. FMNH2-dependent monooxygenase (sulfoacetate), encoded by 6666666.58943.peg.1830 [g444].